One subsystem of 936153.3 (emmamglass/PATHGENN), a genome-scale metabolic model of Enterococcus faecalis 62: 7 reactions and 6 genes.
The model file names no subsystems; reactions are grouped by the subsystem or pathway that their identifiers have in BiGG, VMH, KEGG or MetaCyc, so a group may be only a fragment of its pathway.
The model names genes by KEGG entries, such as dia:Dtpsy_1592. These are probably homologs, not this organism's own genes.

1. cis-1,3-Dichloropropene chlorohydrolase, EC 3.8.1.5
   cis-1,3-Dichloropropene + H2O <=> H+ + Cl- + cis-3-Chloro-2-propene-1-ol  (cytosol)
   Genes: dia:Dtpsy_1592

2. 1,2-Dichloroethane halidohydrolase, EC 3.8.1.5
   Dutch liquid + H2O <=> 2-Chloroethanol + H+ + Cl-  (cytosol)
   Genes: dia:Dtpsy_1592

3. trans-1,3-Dichloropropene chlorohydrolase, EC 3.8.1.5
   trans-1,3-Dichloropropene + H2O <=> trans-3-Chloro-2-propene-1-ol + H+ + Cl-  (cytosol)
   Genes: dia:Dtpsy_1592

4. cis-3-Chloro-2-propene-1-ol:NAD+ oxidoreductase, EC 1.1.1.1
   cis-3-Chloro-2-propene-1-ol + NAD <=> cis-3-Chloroallyl aldehyde + NADH + H+  (cytosol)
   Genes: efl:EF62_1273 or btw:BF38_4662 or efn:DENG_00115

5. rxn06890, EC 1.2.1.3
   H2O + cis-3-Chloroallyl aldehyde => cis-3-Chloroacrylic acid + 3 H+  (cytosol)
   Genes: efl:EF62_0622

6. Chloroacetaldehyde:NAD+ oxidoreductase, EC 1.2.1.-, 1.2.1.3
   2-Chloroethanal + H2O + NAD <=> Chloroacetic acid + NADH + 2 H+  (cytosol)
   Genes: efl:EF62_0622

7. Reduced Ferredoxin:Acetylene Oxidoreductase (Atp-Hydrolysing), EC 1.18.6.1
   Ethyne + H2O + ATP + H+ + Reducedferredoxin <=> Ethylene + ADP + Phosphate + Oxidizedferredoxin  (cytosol)
   Genes: mig:Metig_1419

Genes: efl:EF62_1273, btw:BF38_4662, efn:DENG_00115, dia:Dtpsy_1592, efl:EF62_0622, mig:Metig_1419

Subsystem: Chloroalkane and chloroalkene degradation